acIB-AMD-7 (joshamilton/Hamilton_acI_2017): Pantothenate and CoA biosynthesis
Organism: an organism or community that the file does not name
5 reactions and 6 genes.
The model file names no subsystems; reactions are grouped by the subsystem or pathway that their identifiers have in BiGG, VMH, KEGG or MetaCyc, so a group may be only a fragment of its pathway.

reaction | equation | compartment | EC | gene rule | PMID
rxn12510_c: ATP:pantothenate 4'-phosphotransferase | PAN <=> 4-phosphopantothenate | cytosol | 2.7.1.33 | (acIB-AMD-7_CDS_1494 or acIB-AMD-7_CDS_1353) or acIB-AMD-7_CDS_1870 | -
rxn09177_c: phosphopantothenate-cysteine ligase | L-Cysteine + 4-phosphopantothenate => (R)-4'-Phosphopantothenoyl-L-cysteine | cytosol | 6.3.2.5 | acIB-AMD-7_CDS_1378 | -
rxn02341_c: N-[(R)-4'-Phosphopantothenoyl]-L-cysteine carboxy-lyase | (R)-4'-Phosphopantothenoyl-L-cysteine => Phosphopantetheine | cytosol | 4.1.1.36 | acIB-AMD-7_CDS_1378 and acIB-AMD-7_CDS_1378 | -
rxn02175_c: ATP:pantetheine-4'-phosphate adenylyltransferase | ATP + Phosphopantetheine <=> Dephospho-CoA | cytosol | 2.7.7.3 | acIB-AMD-7_CDS_1205 or acIB-AMD-7_CDS_1727 | -
rxn12512_c: 4 Phosphopantothenate L cysteine ligase | L-Cysteine + 4-phosphopantothenate => (R)-4'-Phosphopantothenoyl-L-cysteine | cytosol | 6.3.2.5, 6.3.2.51 | acIB-AMD-7_CDS_1378 | -